One subsystem of Path2Models BMID000000142773, a genome-scale metabolic model of Nostoc sp. PCC 7107: 6 reactions and 4 genes.
The model assigns no subsystems; reactions are grouped by the KEGG pathway of their KEGG reaction, so a group may be only a fragment of its pathway. Arrows are two-way because the pipeline did not curate directions.

1. R07771, EC 2.7.7.63
   AMP + a [lipoyl-carrier protein] N6-lipoyl-L-lysine <=> lipoyl-AMP(1-) + apoprotein  (intracellular)
   Genes: Nos7107_1867

2. ATP:lipoate adenylyltransferase, EC 2.7.7.63
   H(+) + lipoate + ATP <=> diphosphate(3-) + lipoyl-AMP(1-)  (intracellular)
   Genes: Nos7107_1867

3. lipoyl-[acp]:protein N6-lipoyltransferase, EC 2.3.1.181
   holo-[acyl-carrier protein] + a [lipoyl-carrier protein] N6-lipoyl-L-lysine <=> Lipoyl-[acp] + apoprotein  (intracellular)
   Genes: Nos7107_1482

4. octanoyl-[acp]:sulfur sulfurtransferase, EC 2.8.1.8
   2 5'-deoxyadenosine + 2 L-methionine zwitterion + Lipoyl-[acp] <=> 2 S-adenosyl-L-methionine + 2 a sulfur acceptor + octanoyl-[acyl-carrier protein]  (intracellular)
   Genes: Nos7107_2570 or Nos7107_4512

5. protein N6-(octanoyl)lysine:sulfur sulfurtransferase, EC 2.8.1.8
   2 5'-deoxyadenosine + 2 L-methionine zwitterion + a [lipoyl-carrier protein] N6-lipoyl-L-lysine <=> 2 S-adenosyl-L-methionine + Protein N6-(octanoyl)lysine + 2 a sulfur acceptor  (intracellular)
   Genes: Nos7107_2570 or Nos7107_4512

6. octanoyl-[acp]:protein N6-octanoyltransferase, EC 2.3.1.181
   apoprotein + octanoyl-[acyl-carrier protein] <=> Protein N6-(octanoyl)lysine + holo-[acyl-carrier protein]  (intracellular)
   Genes: Nos7107_1482

Genes: Nos7107_2570, Nos7107_4512, Nos7107_1482, Nos7107_1867

Subsystem: Lipoic acid metabolism